Anthocyanin biosynthesis in Lactiplantibacillus plantarum
Subsystem of Lactobacillus plantarum strain ATCC 8014 (Tjmoutinho/Lactobacillus), a genome-scale metabolic model of Lactiplantibacillus plantarum. It holds 6 reactions and 1 gene.
The model file names no subsystems; reactions are grouped by the subsystem or pathway that their identifiers have in BiGG, VMH, KEGG or MetaCyc, so a group may be only a fragment of its pathway.

reaction | equation | compartment | EC | gene rule | PMID
hydroxycinnamoyl-CoA:anthocyanidin 3,5-diglucoside 5-O-glucoside-6'''-O-hydroxycinnamoyltransferase | 4-Coumaroyl-CoA + Pelargonin <=> CoA + Pelargonidin 3-O-beta-D-glucoside 5-O-(6-coumaroyl-beta-D-glucoside) | cytosol | 2.3.1.153 | 1590_._619_._peg_._413 | -
hydroxycinnamoyl-CoA:anthocyanidin 3,5-diglucoside 5-O-glucoside-6'''-O-hydroxycinnamoyltransferase | Caffeoyl-CoA + Cyanin <=> CoA + Cyanidin 3-glucoside 5-caffeoylglucoside | cytosol | 2.3.1.153 | 1590_._619_._peg_._413 | -
hydroxycinnamoyl-CoA:anthocyanidin 3,5-diglucoside 5-O-glucoside-6'''-O-hydroxycinnamoyltransferase | Caffeoyl-CoA + Delphin <=> CoA + Delphinidin 3-glucoside 5-caffoyl-glucoside | cytosol | 2.3.1.153 | 1590_._619_._peg_._413 | -
hydroxycinnamoyl-CoA:anthocyanidin 3,5-diglucoside 5-O-glucoside-6'''-O-hydroxycinnamoyltransferase | 4-Coumaroyl-CoA + Delphin <=> CoA + Delphinidin 3-O-beta-D-glucoside 5-O-(6-coumaroyl-beta-D-glucoside) | cytosol | 2.3.1.153 | 1590_._619_._peg_._413 | -
hydroxycinnamoyl-CoA:anthocyanidin 3,5-diglucoside 5-O-glucoside-6'''-O-hydroxycinnamoyltransferase | Caffeoyl-CoA + Pelargonin <=> CoA + Pelargonidin 3-glucoside 5-caffeoylglucoside | cytosol | 2.3.1.153 | 1590_._619_._peg_._413 | -
hydroxycinnamoyl-CoA:anthocyanidin 3,5-diglucoside 5-O-glucoside-6'''-O-hydroxycinnamoyltransferase | 4-Coumaroyl-CoA + Cyanin <=> CoA + Cyanidin 3-O-beta-D-glucoside 5-O-(6-coumaroyl-beta-D-glucoside) | cytosol | 2.3.1.153 | 1590_._619_._peg_._413 | -